# Terpenoid backbone biosynthesis - Diaphorobacter sp. MNS-0
KEGG pathway dim00900
Organism: Diaphorobacter sp. MNS-0 (Prokaryotes > Bacteria > Betaproteobacteria > Diaphorobacter)
Derived from the reference map by orthology, which does not show that the pathway is active here.
Only part of this genome's gene assignments is listed here.
Class: Metabolism > Metabolism of terpenoids and polyketides

C5 isoprenoid biosynthesis, non-mevalonate pathway (module M00096, partly present):
1) D-Glyceraldehyde 3-phosphate + Pyruvate <=> 1-Deoxy-D-xylulose 5-phosphate. Pyruvate + D-Glyceraldehyde 3-phosphate <=> 1-Deoxy-D-xylulose 5-phosphate + CO2 (R05636, EC 2.2.1.7). Catalysed by 1-deoxy-D-xylulose-5-phosphate synthase: dxs (K2L43_05335).
2) 1-Deoxy-D-xylulose 5-phosphate => 2-C-Methyl-D-erythritol 4-phosphate. 2-C-Methyl-D-erythritol 4-phosphate + NADP+ <=> 1-Deoxy-D-xylulose 5-phosphate + NADPH + H+ (R05688, EC 1.1.1.267). Catalysed by 1-deoxy-D-xylulose-5-phosphate reductoisomerase: ispC (K2L43_07430).
3) 2-C-Methyl-D-erythritol 4-phosphate => 4-(Cytidine 5'-diphospho)-2-C-methyl-D-erythritol. Reaction R05633.
4) 4-(Cytidine 5'-diphospho)-2-C-methyl-D-erythritol => 2-Phospho-4-(cytidine 5'-diphospho)-2-C-methyl-D-erythritol. 4-(Cytidine 5'-diphospho)-2-C-methyl-D-erythritol + ATP <=> 2-Phospho-4-(cytidine 5'-diphospho)-2-C-methyl-D-erythritol + ADP (R05634, EC 2.7.1.148). Catalysed by 4-diphosphocytidyl-2-C-methyl-D-erythritol kinase: ispE (K2L43_04695).
5) 2-Phospho-4-(cytidine 5'-diphospho)-2-C-methyl-D-erythritol => 2-C-Methyl-D-erythritol 2,4-cyclodiphosphate. 2-Phospho-4-(cytidine 5'-diphospho)-2-C-methyl-D-erythritol <=> 2-C-Methyl-D-erythritol 2,4-cyclodiphosphate + CMP (R05637, EC 4.6.1.12). Catalysed by 2-C-methyl-D-erythritol 2,4-cyclodiphosphate synthase: ispF (K2L43_13455).
6) 2-C-Methyl-D-erythritol 2,4-cyclodiphosphate => 1-Hydroxy-2-methyl-2-butenyl 4-diphosphate. 2-C-Methyl-D-erythritol 2,4-cyclodiphosphate + 2 Reduced ferredoxin <=> 1-Hydroxy-2-methyl-2-butenyl 4-diphosphate + H2O + 2 Oxidized ferredoxin (R08689, EC 1.17.7.1). Catalysed by (E)-4-hydroxy-3-methylbut-2-enyl-diphosphate synthase: ispG (K2L43_05980). Alternatively: 1-Hydroxy-2-methyl-2-butenyl 4-diphosphate + H2O + Oxidized flavodoxin <=> 2-C-Methyl-D-erythritol 2,4-cyclodiphosphate + Reduced flavodoxin (R10859, EC 1.17.7.3). Catalysed by (E)-4-hydroxy-3-methylbut-2-enyl-diphosphate synthase: ispG.
7) 1-Hydroxy-2-methyl-2-butenyl 4-diphosphate => Isopentenyl diphosphate. 1-Hydroxy-2-methyl-2-butenyl 4-diphosphate + 2 Reduced ferredoxin + 2 H+ <=> Isopentenyl diphosphate + 2 Oxidized ferredoxin + H2O (R05884, EC 1.17.7.4). Catalysed by 4-hydroxy-3-methylbut-2-en-1-yl diphosphate reductase: ispH (K2L43_14815).
8) Isopentenyl diphosphate <=> Dimethylallyl diphosphate. Reaction R01123.

Further reactions:
  Acetyl-CoA <=> Acetoacetyl-CoA. 2 Acetyl-CoA <=> CoA + Acetoacetyl-CoA (R00238, EC 2.3.1.9). Catalysed by acetyl-CoA C-acetyltransferase: K2L43_00165.
  1-Hydroxy-2-methyl-2-butenyl 4-diphosphate => Dimethylallyl diphosphate. Dimethylallyl diphosphate + 2 Oxidized ferredoxin + H2O <=> 1-Hydroxy-2-methyl-2-butenyl 4-diphosphate + 2 Reduced ferredoxin + 2 H+ (R08210, EC 1.17.7.4). Catalysed by 4-hydroxy-3-methylbut-2-en-1-yl diphosphate reductase: ispH.
  trans,trans-Farnesyl diphosphate => di-trans,poly-cis-Undecaprenyl diphosphate. trans,trans-Farnesyl diphosphate + 8 Isopentenyl diphosphate <=> di-trans,poly-cis-Undecaprenyl diphosphate + 8 Diphosphate (R06447, EC 2.5.1.31). Catalysed by undecaprenyl diphosphate synthase: uppS (K2L43_07420).
